N-acetyl-D-galactosamine degradation in an organism or community that the file does not name
Subsystem of output_orthofinder_from_LF82 (PaulineGHG/aucomana), a genome-scale metabolic model of an organism or community that the file does not name. It holds 4 reactions and 8 genes.

1. N-acetylgalactosamine-6-phosphate deacetylase (3.5.1.80-RXN)
   H2O + N-acetyl-D-galactosamine 6-phosphate → D-galactosamine 6-phosphate + acetate  (cytosol)
   Genes: (UTI89_C3566) or (UTI89_C0671)

2. tagatose-6-phosphate ketose/aldose isomerase (RXN-13548)
   D-galactosamine 6-phosphate + H2O → D-tagatofuranose 6-phosphate + ammonium  (cytosol)
   Genes: UTI89_C3567

3. tagatose 6-phosphate kinase gatZ (TAGAKIN-RXN)
   D-tagatofuranose 6-phosphate + ATP → H+ + D-tagatofuranose 1,6-bisphosphate + ADP  (cytosol)
   Genes: (UTI89_C3561) or (UTI89_C2368)

4. Tagatose-1,6-bisphosphate aldolase gatY (TAGAALDOL-RXN)
   D-tagatofuranose 1,6-bisphosphate → glycerone phosphate + D-glyceraldehyde 3-phosphate  (cytosol)
   Genes: (UTI89_C3568 and UTI89_C1100) or (UTI89_C2369)

Genes: UTI89_C3566, UTI89_C0671, UTI89_C3567, UTI89_C3568, UTI89_C1100, UTI89_C2369, UTI89_C3561, UTI89_C2368